modelSCE_Inulinase (edkerk/pcSecYeastSpecies): Reactions with no subsystem (part 88 of 128)
Organism: Saccharomyces cerevisiae S288C
21267 reactions and 874 genes.

- 2342 H2O + 1171 ATP + 1171 GTP + 25 Ala-tRNA(Ala) + 26 Arg-tRNA(Arg) + 29 Asn-tRNA(Asn) + 45 Asp-tRNA(Asp) + 5 Cys-tRNA(Cys) + 17 Gln-tRNA(Gln) + 43 Glu-tRNA(Glu) + 37 Gly-tRNA(Gly) + 14 His-tRNA(His) + 35 Ile-tRNA(Ile) + 38 Leu-tRNA(Leu) + 46 Lys-tRNA(Lys) + 9 Met-tRNA(Met) + 42 Phe-tRNA(Phe) + 28 Pro-tRNA(Pro) + 44 Ser-tRNA(Ser) + 33 Thr-tRNA(Thr) + 20 Trp-tRNA(Trp) + 26 Tyr-tRNA(Tyr) + 23 Val-tRNA(Val) → 2342 H+ + 2342 phosphate + 1171 ADP + 1171 GDP + 25 tRNA(Ala) + 26 tRNA(Arg) + 29 tRNA(Asn) + 45 tRNA(Asp) + 5 tRNA(Cys) + 17 tRNA(Gln) + 43 tRNA(Glu) + 37 tRNA(Gly) + 14 tRNA(His) + 35 tRNA(Ile) + 38 tRNA(Leu) + 46 tRNA(Lys) + 9 tRNA(Met) + 42 tRNA(Phe) + 28 tRNA(Pro) + 44 tRNA(Ser) + 33 tRNA(Thr) + 20 tRNA(Trp) + 26 tRNA(Tyr) + 23 tRNA(Val) + YBR299W_peptide in the cytoplasm. r_YBR299W_peptide_translation, no gene assigned.
- 2090 H2O + 1045 ATP + 1045 GTP + 29 Ala-tRNA(Ala) + 26 Arg-tRNA(Arg) + 32 Asn-tRNA(Asn) + 22 Asp-tRNA(Asp) + 5 Cys-tRNA(Cys) + 24 Gln-tRNA(Gln) + 19 Glu-tRNA(Glu) + 24 Gly-tRNA(Gly) + 8 His-tRNA(His) + 33 Ile-tRNA(Ile) + 64 Leu-tRNA(Leu) + 42 Lys-tRNA(Lys) + 6 Met-tRNA(Met) + 26 Phe-tRNA(Phe) + 26 Pro-tRNA(Pro) + 49 Ser-tRNA(Ser) + 34 Thr-tRNA(Thr) + 7 Trp-tRNA(Trp) + 25 Tyr-tRNA(Tyr) + 21 Val-tRNA(Val) → 2090 H+ + 2090 phosphate + 1045 ADP + 1045 GDP + 29 tRNA(Ala) + 26 tRNA(Arg) + 32 tRNA(Asn) + 22 tRNA(Asp) + 5 tRNA(Cys) + 24 tRNA(Gln) + 19 tRNA(Glu) + 24 tRNA(Gly) + 8 tRNA(His) + 33 tRNA(Ile) + 64 tRNA(Leu) + 42 tRNA(Lys) + 6 tRNA(Met) + 26 tRNA(Phe) + 26 tRNA(Pro) + 49 tRNA(Ser) + 34 tRNA(Thr) + 7 tRNA(Trp) + 25 tRNA(Tyr) + 21 tRNA(Val) + YCL004W_peptide in the cytoplasm. r_YCL004W_peptide_translation, no gene assigned.
- 298 H2O + 149 ATP + 149 GTP + 7 Ala-tRNA(Ala) + 4 Arg-tRNA(Arg) + 2 Asn-tRNA(Asn) + Asp-tRNA(Asp) + Cys-tRNA(Cys) + 2 Gln-tRNA(Gln) + 2 Glu-tRNA(Glu) + Gly-tRNA(Gly) + His-tRNA(His) + 4 Ile-tRNA(Ile) + 8 Leu-tRNA(Leu) + Lys-tRNA(Lys) + 7 Met-tRNA(Met) + 6 Phe-tRNA(Phe) + 4 Pro-tRNA(Pro) + 6 Ser-tRNA(Ser) + 4 Thr-tRNA(Thr) + 3 Trp-tRNA(Trp) + Tyr-tRNA(Tyr) + 9 Val-tRNA(Val) → 298 H+ + 298 phosphate + 149 ADP + 149 GDP + 7 tRNA(Ala) + 4 tRNA(Arg) + 2 tRNA(Asn) + tRNA(Asp) + tRNA(Cys) + 2 tRNA(Gln) + 2 tRNA(Glu) + tRNA(Gly) + tRNA(His) + 4 tRNA(Ile) + 8 tRNA(Leu) + tRNA(Lys) + 7 tRNA(Met) + 6 tRNA(Phe) + 4 tRNA(Pro) + 6 tRNA(Ser) + 4 tRNA(Thr) + 3 tRNA(Trp) + tRNA(Tyr) + 9 tRNA(Val) + YCL005W_A_peptide in the cytoplasm. r_YCL005W_A_peptide_translation, no gene assigned.
- 1242 H2O + 621 ATP + 621 GTP + 25 Ala-tRNA(Ala) + 21 Arg-tRNA(Arg) + 13 Asn-tRNA(Asn) + 13 Asp-tRNA(Asp) + 6 Cys-tRNA(Cys) + 12 Gln-tRNA(Gln) + 23 Glu-tRNA(Glu) + 13 Gly-tRNA(Gly) + 10 His-tRNA(His) + 16 Ile-tRNA(Ile) + 34 Leu-tRNA(Leu) + 10 Lys-tRNA(Lys) + 8 Met-tRNA(Met) + 6 Phe-tRNA(Phe) + 17 Pro-tRNA(Pro) + 31 Ser-tRNA(Ser) + 20 Thr-tRNA(Thr) + Trp-tRNA(Trp) + 5 Tyr-tRNA(Tyr) + 26 Val-tRNA(Val) → 1242 H+ + 1242 phosphate + 621 ADP + 621 GDP + 25 tRNA(Ala) + 21 tRNA(Arg) + 13 tRNA(Asn) + 13 tRNA(Asp) + 6 tRNA(Cys) + 12 tRNA(Gln) + 23 tRNA(Glu) + 13 tRNA(Gly) + 10 tRNA(His) + 16 tRNA(Ile) + 34 tRNA(Leu) + 10 tRNA(Lys) + 8 tRNA(Met) + 6 tRNA(Phe) + 17 tRNA(Pro) + 31 tRNA(Ser) + 20 tRNA(Thr) + tRNA(Trp) + 5 tRNA(Tyr) + 26 tRNA(Val) + YCL009C_peptide in the cytoplasm. r_YCL009C_peptide_translation, no gene assigned.
- 1994 H2O + 997 ATP + 997 GTP + 50 Ala-tRNA(Ala) + 29 Arg-tRNA(Arg) + 20 Asn-tRNA(Asn) + 26 Asp-tRNA(Asp) + 6 Cys-tRNA(Cys) + 11 Gln-tRNA(Gln) + 29 Glu-tRNA(Glu) + 35 Gly-tRNA(Gly) + 16 His-tRNA(His) + 29 Ile-tRNA(Ile) + 42 Leu-tRNA(Leu) + 29 Lys-tRNA(Lys) + 14 Met-tRNA(Met) + 15 Phe-tRNA(Phe) + 21 Pro-tRNA(Pro) + 40 Ser-tRNA(Ser) + 33 Thr-tRNA(Thr) + 3 Trp-tRNA(Trp) + 17 Tyr-tRNA(Tyr) + 33 Val-tRNA(Val) → 1994 H+ + 1994 phosphate + 997 ADP + 997 GDP + 50 tRNA(Ala) + 29 tRNA(Arg) + 20 tRNA(Asn) + 26 tRNA(Asp) + 6 tRNA(Cys) + 11 tRNA(Gln) + 29 tRNA(Glu) + 35 tRNA(Gly) + 16 tRNA(His) + 29 tRNA(Ile) + 42 tRNA(Leu) + 29 tRNA(Lys) + 14 tRNA(Met) + 15 tRNA(Phe) + 21 tRNA(Pro) + 40 tRNA(Ser) + 33 tRNA(Thr) + 3 tRNA(Trp) + 17 tRNA(Tyr) + 33 tRNA(Val) + YCL017C_peptide in the cytoplasm. r_YCL017C_peptide_translation, no gene assigned.
- 1462 H2O + 731 ATP + 731 GTP + 37 Ala-tRNA(Ala) + 11 Arg-tRNA(Arg) + 14 Asn-tRNA(Asn) + 23 Asp-tRNA(Asp) + 2 Cys-tRNA(Cys) + 9 Gln-tRNA(Gln) + 23 Glu-tRNA(Glu) + 29 Gly-tRNA(Gly) + 6 His-tRNA(His) + 25 Ile-tRNA(Ile) + 40 Leu-tRNA(Leu) + 28 Lys-tRNA(Lys) + 8 Met-tRNA(Met) + 10 Phe-tRNA(Phe) + 23 Pro-tRNA(Pro) + 25 Ser-tRNA(Ser) + 16 Thr-tRNA(Thr) + 4 Trp-tRNA(Trp) + 4 Tyr-tRNA(Tyr) + 28 Val-tRNA(Val) → 1462 H+ + 1462 phosphate + 731 ADP + 731 GDP + 37 tRNA(Ala) + 11 tRNA(Arg) + 14 tRNA(Asn) + 23 tRNA(Asp) + 2 tRNA(Cys) + 9 tRNA(Gln) + 23 tRNA(Glu) + 29 tRNA(Gly) + 6 tRNA(His) + 25 tRNA(Ile) + 40 tRNA(Leu) + 28 tRNA(Lys) + 8 tRNA(Met) + 10 tRNA(Phe) + 23 tRNA(Pro) + 25 tRNA(Ser) + 16 tRNA(Thr) + 4 tRNA(Trp) + 4 tRNA(Tyr) + 28 tRNA(Val) + YCL018W_peptide in the cytoplasm. r_YCL018W_peptide_translation, no gene assigned.
- 2538 H2O + 1269 ATP + 1269 GTP + 63 Ala-tRNA(Ala) + 24 Arg-tRNA(Arg) + 22 Asn-tRNA(Asn) + 25 Asp-tRNA(Asp) + 11 Cys-tRNA(Cys) + 23 Gln-tRNA(Gln) + 29 Glu-tRNA(Glu) + 56 Gly-tRNA(Gly) + 13 His-tRNA(His) + 52 Ile-tRNA(Ile) + 60 Leu-tRNA(Leu) + 27 Lys-tRNA(Lys) + 16 Met-tRNA(Met) + 40 Phe-tRNA(Phe) + 21 Pro-tRNA(Pro) + 47 Ser-tRNA(Ser) + 30 Thr-tRNA(Thr) + 12 Trp-tRNA(Trp) + 25 Tyr-tRNA(Tyr) + 38 Val-tRNA(Val) → 2538 H+ + 2538 phosphate + 1269 ADP + 1269 GDP + 63 tRNA(Ala) + 24 tRNA(Arg) + 22 tRNA(Asn) + 25 tRNA(Asp) + 11 tRNA(Cys) + 23 tRNA(Gln) + 29 tRNA(Glu) + 56 tRNA(Gly) + 13 tRNA(His) + 52 tRNA(Ile) + 60 tRNA(Leu) + 27 tRNA(Lys) + 16 tRNA(Met) + 40 tRNA(Phe) + 21 tRNA(Pro) + 47 tRNA(Ser) + 30 tRNA(Thr) + 12 tRNA(Trp) + 25 tRNA(Tyr) + 38 tRNA(Val) + YCL025C_peptide in the cytoplasm. r_YCL025C_peptide_translation, no gene assigned.
- 3202 H2O + 1601 ATP + 1601 GTP + 65 Ala-tRNA(Ala) + 24 Arg-tRNA(Arg) + 34 Asn-tRNA(Asn) + 45 Asp-tRNA(Asp) + 11 Cys-tRNA(Cys) + 36 Gln-tRNA(Gln) + 67 Glu-tRNA(Glu) + 52 Gly-tRNA(Gly) + 13 His-tRNA(His) + 44 Ile-tRNA(Ile) + 82 Leu-tRNA(Leu) + 63 Lys-tRNA(Lys) + 15 Met-tRNA(Met) + 27 Phe-tRNA(Phe) + 35 Pro-tRNA(Pro) + 57 Ser-tRNA(Ser) + 33 Thr-tRNA(Thr) + 3 Trp-tRNA(Trp) + 22 Tyr-tRNA(Tyr) + 72 Val-tRNA(Val) → 3202 H+ + 3202 phosphate + 1601 ADP + 1601 GDP + 65 tRNA(Ala) + 24 tRNA(Arg) + 34 tRNA(Asn) + 45 tRNA(Asp) + 11 tRNA(Cys) + 36 tRNA(Gln) + 67 tRNA(Glu) + 52 tRNA(Gly) + 13 tRNA(His) + 44 tRNA(Ile) + 82 tRNA(Leu) + 63 tRNA(Lys) + 15 tRNA(Met) + 27 tRNA(Phe) + 35 tRNA(Pro) + 57 tRNA(Ser) + 33 tRNA(Thr) + 3 tRNA(Trp) + 22 tRNA(Tyr) + 72 tRNA(Val) + YCL030C_peptide in the cytoplasm. r_YCL030C_peptide_translation, no gene assigned.
- 446 H2O + 223 ATP + 223 GTP + 8 Ala-tRNA(Ala) + 3 Arg-tRNA(Arg) + 8 Asn-tRNA(Asn) + 5 Asp-tRNA(Asp) + 2 Cys-tRNA(Cys) + 5 Gln-tRNA(Gln) + 12 Glu-tRNA(Glu) + 6 Gly-tRNA(Gly) + 3 His-tRNA(His) + 9 Ile-tRNA(Ile) + 14 Leu-tRNA(Leu) + 8 Lys-tRNA(Lys) + 3 Met-tRNA(Met) + 2 Phe-tRNA(Phe) + 4 Pro-tRNA(Pro) + 3 Ser-tRNA(Ser) + 5 Thr-tRNA(Thr) + 4 Tyr-tRNA(Tyr) + 7 Val-tRNA(Val) → 446 H+ + 446 phosphate + 223 ADP + 223 GDP + 8 tRNA(Ala) + 3 tRNA(Arg) + 8 tRNA(Asn) + 5 tRNA(Asp) + 2 tRNA(Cys) + 5 tRNA(Gln) + 12 tRNA(Glu) + 6 tRNA(Gly) + 3 tRNA(His) + 9 tRNA(Ile) + 14 tRNA(Leu) + 8 tRNA(Lys) + 3 tRNA(Met) + 2 tRNA(Phe) + 4 tRNA(Pro) + 3 tRNA(Ser) + 5 tRNA(Thr) + 4 tRNA(Tyr) + 7 tRNA(Val) + YCL035C_peptide in the cytoplasm. r_YCL035C_peptide_translation, no gene assigned.
- 2118 H2O + 1059 ATP + 1059 GTP + 29 Ala-tRNA(Ala) + 15 Arg-tRNA(Arg) + 20 Asn-tRNA(Asn) + 22 Asp-tRNA(Asp) + 5 Cys-tRNA(Cys) + 16 Gln-tRNA(Gln) + 14 Glu-tRNA(Glu) + 35 Gly-tRNA(Gly) + 6 His-tRNA(His) + 45 Ile-tRNA(Ile) + 63 Leu-tRNA(Leu) + 25 Lys-tRNA(Lys) + 14 Met-tRNA(Met) + 40 Phe-tRNA(Phe) + 16 Pro-tRNA(Pro) + 62 Ser-tRNA(Ser) + 24 Thr-tRNA(Thr) + 13 Trp-tRNA(Trp) + 18 Tyr-tRNA(Tyr) + 47 Val-tRNA(Val) → 2118 H+ + 2118 phosphate + 1059 ADP + 1059 GDP + 29 tRNA(Ala) + 15 tRNA(Arg) + 20 tRNA(Asn) + 22 tRNA(Asp) + 5 tRNA(Cys) + 16 tRNA(Gln) + 14 tRNA(Glu) + 35 tRNA(Gly) + 6 tRNA(His) + 45 tRNA(Ile) + 63 tRNA(Leu) + 25 tRNA(Lys) + 14 tRNA(Met) + 40 tRNA(Phe) + 16 tRNA(Pro) + 62 tRNA(Ser) + 24 tRNA(Thr) + 13 tRNA(Trp) + 18 tRNA(Tyr) + 47 tRNA(Val) + YCL038C_peptide in the cytoplasm. r_YCL038C_peptide_translation, no gene assigned.
- 2006 H2O + 1003 ATP + 1003 GTP + 31 Ala-tRNA(Ala) + 22 Arg-tRNA(Arg) + 15 Asn-tRNA(Asn) + 32 Asp-tRNA(Asp) + 7 Cys-tRNA(Cys) + 19 Gln-tRNA(Gln) + 33 Glu-tRNA(Glu) + 38 Gly-tRNA(Gly) + 15 His-tRNA(His) + 27 Ile-tRNA(Ile) + 59 Leu-tRNA(Leu) + 32 Lys-tRNA(Lys) + 15 Met-tRNA(Met) + 19 Phe-tRNA(Phe) + 22 Pro-tRNA(Pro) + 33 Ser-tRNA(Ser) + 36 Thr-tRNA(Thr) + 2 Trp-tRNA(Trp) + 13 Tyr-tRNA(Tyr) + 31 Val-tRNA(Val) → 2006 H+ + 2006 phosphate + 1003 ADP + 1003 GDP + 31 tRNA(Ala) + 22 tRNA(Arg) + 15 tRNA(Asn) + 32 tRNA(Asp) + 7 tRNA(Cys) + 19 tRNA(Gln) + 33 tRNA(Glu) + 38 tRNA(Gly) + 15 tRNA(His) + 27 tRNA(Ile) + 59 tRNA(Leu) + 32 tRNA(Lys) + 15 tRNA(Met) + 19 tRNA(Phe) + 22 tRNA(Pro) + 33 tRNA(Ser) + 36 tRNA(Thr) + 2 tRNA(Trp) + 13 tRNA(Tyr) + 31 tRNA(Val) + YCL040W_peptide in the cytoplasm. r_YCL040W_peptide_translation, no gene assigned.
- 2094 H2O + 1047 ATP + 1047 GTP + 54 Ala-tRNA(Ala) + 7 Arg-tRNA(Arg) + 25 Asn-tRNA(Asn) + 45 Asp-tRNA(Asp) + 6 Cys-tRNA(Cys) + 19 Gln-tRNA(Gln) + 48 Glu-tRNA(Glu) + 24 Gly-tRNA(Gly) + 11 His-tRNA(His) + 25 Ile-tRNA(Ile) + 46 Leu-tRNA(Leu) + 35 Lys-tRNA(Lys) + 10 Met-tRNA(Met) + 30 Phe-tRNA(Phe) + 22 Pro-tRNA(Pro) + 35 Ser-tRNA(Ser) + 15 Thr-tRNA(Thr) + 4 Trp-tRNA(Trp) + 22 Tyr-tRNA(Tyr) + 40 Val-tRNA(Val) → 2094 H+ + 2094 phosphate + 1047 ADP + 1047 GDP + 54 tRNA(Ala) + 7 tRNA(Arg) + 25 tRNA(Asn) + 45 tRNA(Asp) + 6 tRNA(Cys) + 19 tRNA(Gln) + 48 tRNA(Glu) + 24 tRNA(Gly) + 11 tRNA(His) + 25 tRNA(Ile) + 46 tRNA(Leu) + 35 tRNA(Lys) + 10 tRNA(Met) + 30 tRNA(Phe) + 22 tRNA(Pro) + 35 tRNA(Ser) + 15 tRNA(Thr) + 4 tRNA(Trp) + 22 tRNA(Tyr) + 40 tRNA(Val) + YCL043C_peptide in the cytoplasm. r_YCL043C_peptide_translation, no gene assigned.
- 1038 H2O + 519 ATP + 519 GTP + 12 Ala-tRNA(Ala) + 10 Arg-tRNA(Arg) + 11 Asn-tRNA(Asn) + 16 Asp-tRNA(Asp) + 6 Cys-tRNA(Cys) + 13 Gln-tRNA(Gln) + 14 Glu-tRNA(Glu) + 10 Gly-tRNA(Gly) + 8 His-tRNA(His) + 14 Ile-tRNA(Ile) + 34 Leu-tRNA(Leu) + 22 Lys-tRNA(Lys) + 7 Met-tRNA(Met) + 17 Phe-tRNA(Phe) + 12 Pro-tRNA(Pro) + 21 Ser-tRNA(Ser) + 7 Thr-tRNA(Thr) + Trp-tRNA(Trp) + 9 Tyr-tRNA(Tyr) + 15 Val-tRNA(Val) → 1038 H+ + 1038 phosphate + 519 ADP + 519 GDP + 12 tRNA(Ala) + 10 tRNA(Arg) + 11 tRNA(Asn) + 16 tRNA(Asp) + 6 tRNA(Cys) + 13 tRNA(Gln) + 14 tRNA(Glu) + 10 tRNA(Gly) + 8 tRNA(His) + 14 tRNA(Ile) + 34 tRNA(Leu) + 22 tRNA(Lys) + 7 tRNA(Met) + 17 tRNA(Phe) + 12 tRNA(Pro) + 21 tRNA(Ser) + 7 tRNA(Thr) + tRNA(Trp) + 9 tRNA(Tyr) + 15 tRNA(Val) + YCL047C_peptide in the cytoplasm. r_YCL047C_peptide_translation, no gene assigned.
- 1290 H2O + 645 ATP + 645 GTP + 14 Ala-tRNA(Ala) + 5 Arg-tRNA(Arg) + 18 Asn-tRNA(Asn) + 19 Asp-tRNA(Asp) + 6 Cys-tRNA(Cys) + 11 Gln-tRNA(Gln) + 29 Glu-tRNA(Glu) + 14 Gly-tRNA(Gly) + 8 His-tRNA(His) + 17 Ile-tRNA(Ile) + 36 Leu-tRNA(Leu) + 26 Lys-tRNA(Lys) + 11 Met-tRNA(Met) + 17 Phe-tRNA(Phe) + 23 Pro-tRNA(Pro) + 21 Ser-tRNA(Ser) + 23 Thr-tRNA(Thr) + 2 Trp-tRNA(Trp) + 11 Tyr-tRNA(Tyr) + 11 Val-tRNA(Val) → 1290 H+ + 1290 phosphate + 645 ADP + 645 GDP + 14 tRNA(Ala) + 5 tRNA(Arg) + 18 tRNA(Asn) + 19 tRNA(Asp) + 6 tRNA(Cys) + 11 tRNA(Gln) + 29 tRNA(Glu) + 14 tRNA(Gly) + 8 tRNA(His) + 17 tRNA(Ile) + 36 tRNA(Leu) + 26 tRNA(Lys) + 11 tRNA(Met) + 17 tRNA(Phe) + 23 tRNA(Pro) + 21 tRNA(Ser) + 23 tRNA(Thr) + 2 tRNA(Trp) + 11 tRNA(Tyr) + 11 tRNA(Val) + YCL050C_peptide in the cytoplasm. r_YCL050C_peptide_translation, no gene assigned.
- 1670 H2O + 835 ATP + 835 GTP + 10 Ala-tRNA(Ala) + 24 Arg-tRNA(Arg) + 21 Asn-tRNA(Asn) + 30 Asp-tRNA(Asp) + 5 Cys-tRNA(Cys) + 11 Gln-tRNA(Gln) + 32 Glu-tRNA(Glu) + 22 Gly-tRNA(Gly) + 10 His-tRNA(His) + 25 Ile-tRNA(Ile) + 45 Leu-tRNA(Leu) + 26 Lys-tRNA(Lys) + 9 Met-tRNA(Met) + 20 Phe-tRNA(Phe) + 20 Pro-tRNA(Pro) + 33 Ser-tRNA(Ser) + 28 Thr-tRNA(Thr) + 5 Trp-tRNA(Trp) + 16 Tyr-tRNA(Tyr) + 25 Val-tRNA(Val) → 1670 H+ + 1670 phosphate + 835 ADP + 835 GDP + 10 tRNA(Ala) + 24 tRNA(Arg) + 21 tRNA(Asn) + 30 tRNA(Asp) + 5 tRNA(Cys) + 11 tRNA(Gln) + 32 tRNA(Glu) + 22 tRNA(Gly) + 10 tRNA(His) + 25 tRNA(Ile) + 45 tRNA(Leu) + 26 tRNA(Lys) + 9 tRNA(Met) + 20 tRNA(Phe) + 20 tRNA(Pro) + 33 tRNA(Ser) + 28 tRNA(Thr) + 5 tRNA(Trp) + 16 tRNA(Tyr) + 25 tRNA(Val) + YCL052C_peptide in the cytoplasm. r_YCL052C_peptide_translation, no gene assigned.
- 1446 H2O + 723 ATP + 723 GTP + 27 Ala-tRNA(Ala) + 12 Arg-tRNA(Arg) + 20 Asn-tRNA(Asn) + 17 Asp-tRNA(Asp) + 8 Cys-tRNA(Cys) + 15 Gln-tRNA(Gln) + 16 Glu-tRNA(Glu) + 28 Gly-tRNA(Gly) + 6 His-tRNA(His) + 35 Ile-tRNA(Ile) + 23 Leu-tRNA(Leu) + 29 Lys-tRNA(Lys) + 8 Met-tRNA(Met) + 15 Phe-tRNA(Phe) + 14 Pro-tRNA(Pro) + 27 Ser-tRNA(Ser) + 20 Thr-tRNA(Thr) + 2 Trp-tRNA(Trp) + 10 Tyr-tRNA(Tyr) + 29 Val-tRNA(Val) → 1446 H+ + 1446 phosphate + 723 ADP + 723 GDP + 27 tRNA(Ala) + 12 tRNA(Arg) + 20 tRNA(Asn) + 17 tRNA(Asp) + 8 tRNA(Cys) + 15 tRNA(Gln) + 16 tRNA(Glu) + 28 tRNA(Gly) + 6 tRNA(His) + 35 tRNA(Ile) + 23 tRNA(Leu) + 29 tRNA(Lys) + 8 tRNA(Met) + 15 tRNA(Phe) + 14 tRNA(Pro) + 27 tRNA(Ser) + 20 tRNA(Thr) + 2 tRNA(Trp) + 10 tRNA(Tyr) + 29 tRNA(Val) + YCL064C_peptide in the cytoplasm. r_YCL064C_peptide_translation, no gene assigned.
- 1838 H2O + 919 ATP + 919 GTP + 30 Ala-tRNA(Ala) + 12 Arg-tRNA(Arg) + 20 Asn-tRNA(Asn) + 15 Asp-tRNA(Asp) + 7 Cys-tRNA(Cys) + 13 Gln-tRNA(Gln) + 10 Glu-tRNA(Glu) + 42 Gly-tRNA(Gly) + 6 His-tRNA(His) + 43 Ile-tRNA(Ile) + 58 Leu-tRNA(Leu) + 24 Lys-tRNA(Lys) + 15 Met-tRNA(Met) + 39 Phe-tRNA(Phe) + 14 Pro-tRNA(Pro) + 34 Ser-tRNA(Ser) + 28 Thr-tRNA(Thr) + 5 Trp-tRNA(Trp) + 12 Tyr-tRNA(Tyr) + 32 Val-tRNA(Val) → 1838 H+ + 1838 phosphate + 919 ADP + 919 GDP + 30 tRNA(Ala) + 12 tRNA(Arg) + 20 tRNA(Asn) + 15 tRNA(Asp) + 7 tRNA(Cys) + 13 tRNA(Gln) + 10 tRNA(Glu) + 42 tRNA(Gly) + 6 tRNA(His) + 43 tRNA(Ile) + 58 tRNA(Leu) + 24 tRNA(Lys) + 15 tRNA(Met) + 39 tRNA(Phe) + 14 tRNA(Pro) + 34 tRNA(Ser) + 28 tRNA(Thr) + 5 tRNA(Trp) + 12 tRNA(Tyr) + 32 tRNA(Val) + YCL069W_peptide in the cytoplasm. r_YCL069W_peptide_translation, no gene assigned.
- 1846 H2O + 923 ATP + 923 GTP + 32 Ala-tRNA(Ala) + 18 Arg-tRNA(Arg) + 18 Asn-tRNA(Asn) + 28 Asp-tRNA(Asp) + 17 Gln-tRNA(Gln) + 30 Glu-tRNA(Glu) + 32 Gly-tRNA(Gly) + 13 His-tRNA(His) + 21 Ile-tRNA(Ile) + 53 Leu-tRNA(Leu) + 32 Lys-tRNA(Lys) + 9 Met-tRNA(Met) + 16 Phe-tRNA(Phe) + 22 Pro-tRNA(Pro) + 42 Ser-tRNA(Ser) + 18 Thr-tRNA(Thr) + 6 Trp-tRNA(Trp) + 22 Tyr-tRNA(Tyr) + 32 Val-tRNA(Val) → 1846 H+ + 1846 phosphate + 923 ADP + 923 GDP + 32 tRNA(Ala) + 18 tRNA(Arg) + 18 tRNA(Asn) + 28 tRNA(Asp) + 17 tRNA(Gln) + 30 tRNA(Glu) + 32 tRNA(Gly) + 13 tRNA(His) + 21 tRNA(Ile) + 53 tRNA(Leu) + 32 tRNA(Lys) + 9 tRNA(Met) + 16 tRNA(Phe) + 22 tRNA(Pro) + 42 tRNA(Ser) + 18 tRNA(Thr) + 6 tRNA(Trp) + 22 tRNA(Tyr) + 32 tRNA(Val) + YCR005C_peptide in the cytoplasm. r_YCR005C_peptide_translation, no gene assigned.
- 1138 H2O + 569 ATP + 569 GTP + 30 Ala-tRNA(Ala) + 7 Arg-tRNA(Arg) + 17 Asn-tRNA(Asn) + 10 Asp-tRNA(Asp) + 3 Cys-tRNA(Cys) + 6 Gln-tRNA(Gln) + 11 Glu-tRNA(Glu) + 30 Gly-tRNA(Gly) + 4 His-tRNA(His) + 14 Ile-tRNA(Ile) + 33 Leu-tRNA(Leu) + 7 Lys-tRNA(Lys) + 6 Met-tRNA(Met) + 23 Phe-tRNA(Phe) + 12 Pro-tRNA(Pro) + 16 Ser-tRNA(Ser) + 17 Thr-tRNA(Thr) + 5 Trp-tRNA(Trp) + 14 Tyr-tRNA(Tyr) + 19 Val-tRNA(Val) → 1138 H+ + 1138 phosphate + 569 ADP + 569 GDP + 30 tRNA(Ala) + 7 tRNA(Arg) + 17 tRNA(Asn) + 10 tRNA(Asp) + 3 tRNA(Cys) + 6 tRNA(Gln) + 11 tRNA(Glu) + 30 tRNA(Gly) + 4 tRNA(His) + 14 tRNA(Ile) + 33 tRNA(Leu) + 7 tRNA(Lys) + 6 tRNA(Met) + 23 tRNA(Phe) + 12 tRNA(Pro) + 16 tRNA(Ser) + 17 tRNA(Thr) + 5 tRNA(Trp) + 14 tRNA(Tyr) + 19 tRNA(Val) + YCR010C_peptide in the cytoplasm. r_YCR010C_peptide_translation, no gene assigned.
- 4202 H2O + 2101 ATP + 2101 GTP + 42 Ala-tRNA(Ala) + 39 Arg-tRNA(Arg) + 64 Asn-tRNA(Asn) + 65 Asp-tRNA(Asp) + 33 Cys-tRNA(Cys) + 29 Gln-tRNA(Gln) + 61 Glu-tRNA(Glu) + 73 Gly-tRNA(Gly) + 10 His-tRNA(His) + 82 Ile-tRNA(Ile) + 123 Leu-tRNA(Leu) + 59 Lys-tRNA(Lys) + 18 Met-tRNA(Met) + 63 Phe-tRNA(Phe) + 38 Pro-tRNA(Pro) + 88 Ser-tRNA(Ser) + 58 Thr-tRNA(Thr) + 5 Trp-tRNA(Trp) + 39 Tyr-tRNA(Tyr) + 61 Val-tRNA(Val) → 4202 H+ + 4202 phosphate + 2101 ADP + 2101 GDP + 42 tRNA(Ala) + 39 tRNA(Arg) + 64 tRNA(Asn) + 65 tRNA(Asp) + 33 tRNA(Cys) + 29 tRNA(Gln) + 61 tRNA(Glu) + 73 tRNA(Gly) + 10 tRNA(His) + 82 tRNA(Ile) + 123 tRNA(Leu) + 59 tRNA(Lys) + 18 tRNA(Met) + 63 tRNA(Phe) + 38 tRNA(Pro) + 88 tRNA(Ser) + 58 tRNA(Thr) + 5 tRNA(Trp) + 39 tRNA(Tyr) + 61 tRNA(Val) + YCR011C_peptide in the cytoplasm. r_YCR011C_peptide_translation, no gene assigned.
- 1670 H2O + 835 ATP + 835 GTP + 43 Ala-tRNA(Ala) + 13 Arg-tRNA(Arg) + 14 Asn-tRNA(Asn) + 26 Asp-tRNA(Asp) + Cys-tRNA(Cys) + 8 Gln-tRNA(Gln) + 29 Glu-tRNA(Glu) + 37 Gly-tRNA(Gly) + 8 His-tRNA(His) + 23 Ile-tRNA(Ile) + 41 Leu-tRNA(Leu) + 42 Lys-tRNA(Lys) + 5 Met-tRNA(Met) + 19 Phe-tRNA(Phe) + 17 Pro-tRNA(Pro) + 26 Ser-tRNA(Ser) + 18 Thr-tRNA(Thr) + 2 Trp-tRNA(Trp) + 7 Tyr-tRNA(Tyr) + 38 Val-tRNA(Val) → 1670 H+ + 1670 phosphate + 835 ADP + 835 GDP + 43 tRNA(Ala) + 13 tRNA(Arg) + 14 tRNA(Asn) + 26 tRNA(Asp) + tRNA(Cys) + 8 tRNA(Gln) + 29 tRNA(Glu) + 37 tRNA(Gly) + 8 tRNA(His) + 23 tRNA(Ile) + 41 tRNA(Leu) + 42 tRNA(Lys) + 5 tRNA(Met) + 19 tRNA(Phe) + 17 tRNA(Pro) + 26 tRNA(Ser) + 18 tRNA(Thr) + 2 tRNA(Trp) + 7 tRNA(Tyr) + 38 tRNA(Val) + YCR012W_peptide in the cytoplasm. r_YCR012W_peptide_translation, no gene assigned.
- 1974 H2O + 987 ATP + 987 GTP + 17 Ala-tRNA(Ala) + 23 Arg-tRNA(Arg) + 24 Asn-tRNA(Asn) + 18 Asp-tRNA(Asp) + 8 Cys-tRNA(Cys) + 23 Gln-tRNA(Gln) + 33 Glu-tRNA(Glu) + 24 Gly-tRNA(Gly) + 14 His-tRNA(His) + 31 Ile-tRNA(Ile) + 51 Leu-tRNA(Leu) + 34 Lys-tRNA(Lys) + 9 Met-tRNA(Met) + 30 Phe-tRNA(Phe) + 25 Pro-tRNA(Pro) + 44 Ser-tRNA(Ser) + 35 Thr-tRNA(Thr) + 8 Trp-tRNA(Trp) + 20 Tyr-tRNA(Tyr) + 22 Val-tRNA(Val) → 1974 H+ + 1974 phosphate + 987 ADP + 987 GDP + 17 tRNA(Ala) + 23 tRNA(Arg) + 24 tRNA(Asn) + 18 tRNA(Asp) + 8 tRNA(Cys) + 23 tRNA(Gln) + 33 tRNA(Glu) + 24 tRNA(Gly) + 14 tRNA(His) + 31 tRNA(Ile) + 51 tRNA(Leu) + 34 tRNA(Lys) + 9 tRNA(Met) + 30 tRNA(Phe) + 25 tRNA(Pro) + 44 tRNA(Ser) + 35 tRNA(Thr) + 8 tRNA(Trp) + 20 tRNA(Tyr) + 22 tRNA(Val) + YCR024C_peptide in the cytoplasm. r_YCR024C_peptide_translation, no gene assigned.
- 166 H2O + 83 ATP + 83 GTP + 4 Ala-tRNA(Ala) + 4 Arg-tRNA(Arg) + Cys-tRNA(Cys) + 3 Gln-tRNA(Gln) + 4 Gly-tRNA(Gly) + 7 Ile-tRNA(Ile) + 5 Leu-tRNA(Leu) + Lys-tRNA(Lys) + 2 Met-tRNA(Met) + 2 Phe-tRNA(Phe) + Pro-tRNA(Pro) + 2 Thr-tRNA(Thr) + Trp-tRNA(Trp) + Tyr-tRNA(Tyr) + 3 Val-tRNA(Val) → 166 H+ + 166 phosphate + 83 ADP + 83 GDP + 4 tRNA(Ala) + 4 tRNA(Arg) + tRNA(Cys) + 3 tRNA(Gln) + 4 tRNA(Gly) + 7 tRNA(Ile) + 5 tRNA(Leu) + tRNA(Lys) + 2 tRNA(Met) + 2 tRNA(Phe) + tRNA(Pro) + 2 tRNA(Thr) + tRNA(Trp) + tRNA(Tyr) + 3 tRNA(Val) + YCR024C_A_peptide in the cytoplasm. r_YCR024C_A_peptide_translation, no gene assigned.
- 2054 H2O + 1027 ATP + 1027 GTP + 35 Ala-tRNA(Ala) + 25 Arg-tRNA(Arg) + 25 Asn-tRNA(Asn) + 23 Asp-tRNA(Asp) + 9 Cys-tRNA(Cys) + 15 Gln-tRNA(Gln) + 23 Glu-tRNA(Glu) + 31 Gly-tRNA(Gly) + 10 His-tRNA(His) + 37 Ile-tRNA(Ile) + 47 Leu-tRNA(Leu) + 20 Lys-tRNA(Lys) + 21 Met-tRNA(Met) + 37 Phe-tRNA(Phe) + 17 Pro-tRNA(Pro) + 45 Ser-tRNA(Ser) + 21 Thr-tRNA(Thr) + 16 Trp-tRNA(Trp) + 16 Tyr-tRNA(Tyr) + 40 Val-tRNA(Val) → 2054 H+ + 2054 phosphate + 1027 ADP + 1027 GDP + 35 tRNA(Ala) + 25 tRNA(Arg) + 25 tRNA(Asn) + 23 tRNA(Asp) + 9 tRNA(Cys) + 15 tRNA(Gln) + 23 tRNA(Glu) + 31 tRNA(Gly) + 10 tRNA(His) + 37 tRNA(Ile) + 47 tRNA(Leu) + 20 tRNA(Lys) + 21 tRNA(Met) + 37 tRNA(Phe) + 17 tRNA(Pro) + 45 tRNA(Ser) + 21 tRNA(Thr) + 16 tRNA(Trp) + 16 tRNA(Tyr) + 40 tRNA(Val) + YCR028C_peptide in the cytoplasm. r_YCR028C_peptide_translation, no gene assigned.
- 1394 H2O + 697 ATP + 697 GTP + 19 Ala-tRNA(Ala) + 14 Arg-tRNA(Arg) + 12 Asn-tRNA(Asn) + 7 Asp-tRNA(Asp) + 5 Cys-tRNA(Cys) + 12 Gln-tRNA(Gln) + 9 Glu-tRNA(Glu) + 18 Gly-tRNA(Gly) + 13 His-tRNA(His) + 24 Ile-tRNA(Ile) + 43 Leu-tRNA(Leu) + 17 Lys-tRNA(Lys) + 6 Met-tRNA(Met) + 26 Phe-tRNA(Phe) + 19 Pro-tRNA(Pro) + 18 Ser-tRNA(Ser) + 24 Thr-tRNA(Thr) + 7 Trp-tRNA(Trp) + 22 Tyr-tRNA(Tyr) + 33 Val-tRNA(Val) → 1394 H+ + 1394 phosphate + 697 ADP + 697 GDP + 19 tRNA(Ala) + 14 tRNA(Arg) + 12 tRNA(Asn) + 7 tRNA(Asp) + 5 tRNA(Cys) + 12 tRNA(Gln) + 9 tRNA(Glu) + 18 tRNA(Gly) + 13 tRNA(His) + 24 tRNA(Ile) + 43 tRNA(Leu) + 17 tRNA(Lys) + 6 tRNA(Met) + 26 tRNA(Phe) + 19 tRNA(Pro) + 18 tRNA(Ser) + 24 tRNA(Thr) + 7 tRNA(Trp) + 22 tRNA(Tyr) + 33 tRNA(Val) + YCR034W_peptide in the cytoplasm. r_YCR034W_peptide_translation, no gene assigned.
- 1338 H2O + 669 ATP + 669 GTP + 18 Ala-tRNA(Ala) + 12 Arg-tRNA(Arg) + 17 Asn-tRNA(Asn) + 18 Asp-tRNA(Asp) + 4 Cys-tRNA(Cys) + 13 Gln-tRNA(Gln) + 28 Glu-tRNA(Glu) + 29 Gly-tRNA(Gly) + 6 His-tRNA(His) + 26 Ile-tRNA(Ile) + 30 Leu-tRNA(Leu) + 23 Lys-tRNA(Lys) + 7 Met-tRNA(Met) + 14 Phe-tRNA(Phe) + 13 Pro-tRNA(Pro) + 18 Ser-tRNA(Ser) + 22 Thr-tRNA(Thr) + 2 Trp-tRNA(Trp) + 10 Tyr-tRNA(Tyr) + 24 Val-tRNA(Val) → 1338 H+ + 1338 phosphate + 669 ADP + 669 GDP + 18 tRNA(Ala) + 12 tRNA(Arg) + 17 tRNA(Asn) + 18 tRNA(Asp) + 4 tRNA(Cys) + 13 tRNA(Gln) + 28 tRNA(Glu) + 29 tRNA(Gly) + 6 tRNA(His) + 26 tRNA(Ile) + 30 tRNA(Leu) + 23 tRNA(Lys) + 7 tRNA(Met) + 14 tRNA(Phe) + 13 tRNA(Pro) + 18 tRNA(Ser) + 22 tRNA(Thr) + 2 tRNA(Trp) + 10 tRNA(Tyr) + 24 tRNA(Val) + YCR036W_peptide in the cytoplasm. r_YCR036W_peptide_translation, no gene assigned.
- 3698 H2O + 1849 ATP + 1849 GTP + 58 Ala-tRNA(Ala) + 25 Arg-tRNA(Arg) + 41 Asn-tRNA(Asn) + 46 Asp-tRNA(Asp) + 11 Cys-tRNA(Cys) + 27 Gln-tRNA(Gln) + 53 Glu-tRNA(Glu) + 56 Gly-tRNA(Gly) + 13 His-tRNA(His) + 77 Ile-tRNA(Ile) + 106 Leu-tRNA(Leu) + 65 Lys-tRNA(Lys) + 26 Met-tRNA(Met) + 54 Phe-tRNA(Phe) + 36 Pro-tRNA(Pro) + 85 Ser-tRNA(Ser) + 58 Thr-tRNA(Thr) + 12 Trp-tRNA(Trp) + 22 Tyr-tRNA(Tyr) + 53 Val-tRNA(Val) → 3698 H+ + 3698 phosphate + 1849 ADP + 1849 GDP + 58 tRNA(Ala) + 25 tRNA(Arg) + 41 tRNA(Asn) + 46 tRNA(Asp) + 11 tRNA(Cys) + 27 tRNA(Gln) + 53 tRNA(Glu) + 56 tRNA(Gly) + 13 tRNA(His) + 77 tRNA(Ile) + 106 tRNA(Leu) + 65 tRNA(Lys) + 26 tRNA(Met) + 54 tRNA(Phe) + 36 tRNA(Pro) + 85 tRNA(Ser) + 58 tRNA(Thr) + 12 tRNA(Trp) + 22 tRNA(Tyr) + 53 tRNA(Val) + YCR037C_peptide in the cytoplasm. r_YCR037C_peptide_translation, no gene assigned.
- 2446 H2O + 1223 ATP + 1223 GTP + 33 Ala-tRNA(Ala) + 27 Arg-tRNA(Arg) + 22 Asn-tRNA(Asn) + 22 Asp-tRNA(Asp) + 12 Cys-tRNA(Cys) + 22 Gln-tRNA(Gln) + 34 Glu-tRNA(Glu) + 19 Gly-tRNA(Gly) + 15 His-tRNA(His) + 30 Ile-tRNA(Ile) + 57 Leu-tRNA(Leu) + 35 Lys-tRNA(Lys) + 22 Met-tRNA(Met) + 59 Phe-tRNA(Phe) + 23 Pro-tRNA(Pro) + 46 Ser-tRNA(Ser) + 44 Thr-tRNA(Thr) + 16 Trp-tRNA(Trp) + 27 Tyr-tRNA(Tyr) + 46 Val-tRNA(Val) → 2446 H+ + 2446 phosphate + 1223 ADP + 1223 GDP + 33 tRNA(Ala) + 27 tRNA(Arg) + 22 tRNA(Asn) + 22 tRNA(Asp) + 12 tRNA(Cys) + 22 tRNA(Gln) + 34 tRNA(Glu) + 19 tRNA(Gly) + 15 tRNA(His) + 30 tRNA(Ile) + 57 tRNA(Leu) + 35 tRNA(Lys) + 22 tRNA(Met) + 59 tRNA(Phe) + 23 tRNA(Pro) + 46 tRNA(Ser) + 44 tRNA(Thr) + 16 tRNA(Trp) + 27 tRNA(Tyr) + 46 tRNA(Val) + YCR048W_peptide in the cytoplasm. r_YCR048W_peptide_translation, no gene assigned.
- 2062 H2O + 1031 ATP + 1031 GTP + 41 Ala-tRNA(Ala) + 16 Arg-tRNA(Arg) + 29 Asn-tRNA(Asn) + 32 Asp-tRNA(Asp) + 2 Cys-tRNA(Cys) + 19 Gln-tRNA(Gln) + 36 Glu-tRNA(Glu) + 28 Gly-tRNA(Gly) + 6 His-tRNA(His) + 36 Ile-tRNA(Ile) + 46 Leu-tRNA(Leu) + 43 Lys-tRNA(Lys) + 8 Met-tRNA(Met) + 30 Phe-tRNA(Phe) + 19 Pro-tRNA(Pro) + 40 Ser-tRNA(Ser) + 31 Thr-tRNA(Thr) + 4 Trp-tRNA(Trp) + 18 Tyr-tRNA(Tyr) + 31 Val-tRNA(Val) → 2062 H+ + 2062 phosphate + 1031 ADP + 1031 GDP + 41 tRNA(Ala) + 16 tRNA(Arg) + 29 tRNA(Asn) + 32 tRNA(Asp) + 2 tRNA(Cys) + 19 tRNA(Gln) + 36 tRNA(Glu) + 28 tRNA(Gly) + 6 tRNA(His) + 36 tRNA(Ile) + 46 tRNA(Leu) + 43 tRNA(Lys) + 8 tRNA(Met) + 30 tRNA(Phe) + 19 tRNA(Pro) + 40 tRNA(Ser) + 31 tRNA(Thr) + 4 tRNA(Trp) + 18 tRNA(Tyr) + 31 tRNA(Val) + YCR053W_peptide in the cytoplasm. r_YCR053W_peptide_translation, no gene assigned.
- 2086 H2O + 1043 ATP + 1043 GTP + 31 Ala-tRNA(Ala) + 27 Arg-tRNA(Arg) + 19 Asn-tRNA(Asn) + 29 Asp-tRNA(Asp) + 18 Cys-tRNA(Cys) + 9 Gln-tRNA(Gln) + 38 Glu-tRNA(Glu) + 38 Gly-tRNA(Gly) + 15 His-tRNA(His) + 23 Ile-tRNA(Ile) + 43 Leu-tRNA(Leu) + 22 Lys-tRNA(Lys) + 14 Met-tRNA(Met) + 20 Phe-tRNA(Phe) + 26 Pro-tRNA(Pro) + 40 Ser-tRNA(Ser) + 41 Thr-tRNA(Thr) + 12 Trp-tRNA(Trp) + 23 Tyr-tRNA(Tyr) + 33 Val-tRNA(Val) → 2086 H+ + 2086 phosphate + 1043 ADP + 1043 GDP + 31 tRNA(Ala) + 27 tRNA(Arg) + 19 tRNA(Asn) + 29 tRNA(Asp) + 18 tRNA(Cys) + 9 tRNA(Gln) + 38 tRNA(Glu) + 38 tRNA(Gly) + 15 tRNA(His) + 23 tRNA(Ile) + 43 tRNA(Leu) + 22 tRNA(Lys) + 14 tRNA(Met) + 20 tRNA(Phe) + 26 tRNA(Pro) + 40 tRNA(Ser) + 41 tRNA(Thr) + 12 tRNA(Trp) + 23 tRNA(Tyr) + 33 tRNA(Val) + YCR068W_peptide in the cytoplasm. r_YCR068W_peptide_translation, no gene assigned.
- 1046 H2O + 523 ATP + 523 GTP + 10 Ala-tRNA(Ala) + 10 Arg-tRNA(Arg) + 12 Asn-tRNA(Asn) + 12 Asp-tRNA(Asp) + 5 Cys-tRNA(Cys) + 10 Gln-tRNA(Gln) + 2 Glu-tRNA(Glu) + 15 Gly-tRNA(Gly) + 6 His-tRNA(His) + 20 Ile-tRNA(Ile) + 33 Leu-tRNA(Leu) + 9 Lys-tRNA(Lys) + 13 Met-tRNA(Met) + 17 Phe-tRNA(Phe) + 8 Pro-tRNA(Pro) + 24 Ser-tRNA(Ser) + 14 Thr-tRNA(Thr) + 10 Trp-tRNA(Trp) + 14 Tyr-tRNA(Tyr) + 17 Val-tRNA(Val) → 1046 H+ + 1046 phosphate + 523 ADP + 523 GDP + 10 tRNA(Ala) + 10 tRNA(Arg) + 12 tRNA(Asn) + 12 tRNA(Asp) + 5 tRNA(Cys) + 10 tRNA(Gln) + 2 tRNA(Glu) + 15 tRNA(Gly) + 6 tRNA(His) + 20 tRNA(Ile) + 33 tRNA(Leu) + 9 tRNA(Lys) + 13 tRNA(Met) + 17 tRNA(Phe) + 8 tRNA(Pro) + 24 tRNA(Ser) + 14 tRNA(Thr) + 10 tRNA(Trp) + 14 tRNA(Tyr) + 17 tRNA(Val) + YCR075C_peptide in the cytoplasm. r_YCR075C_peptide_translation, no gene assigned.
- 514 H2O + 257 ATP + 257 GTP + 7 Ala-tRNA(Ala) + 5 Arg-tRNA(Arg) + 4 Asn-tRNA(Asn) + 8 Asp-tRNA(Asp) + 4 Cys-tRNA(Cys) + 5 Gln-tRNA(Gln) + 5 Glu-tRNA(Glu) + 6 Gly-tRNA(Gly) + His-tRNA(His) + 10 Ile-tRNA(Ile) + 12 Leu-tRNA(Leu) + 13 Lys-tRNA(Lys) + 7 Met-tRNA(Met) + 6 Phe-tRNA(Phe) + 8 Pro-tRNA(Pro) + 5 Ser-tRNA(Ser) + 9 Thr-tRNA(Thr) + Trp-tRNA(Trp) + 4 Tyr-tRNA(Tyr) + 8 Val-tRNA(Val) → 514 H+ + 514 phosphate + 257 ADP + 257 GDP + 7 tRNA(Ala) + 5 tRNA(Arg) + 4 tRNA(Asn) + 8 tRNA(Asp) + 4 tRNA(Cys) + 5 tRNA(Gln) + 5 tRNA(Glu) + 6 tRNA(Gly) + tRNA(His) + 10 tRNA(Ile) + 12 tRNA(Leu) + 13 tRNA(Lys) + 7 tRNA(Met) + 6 tRNA(Phe) + 8 tRNA(Pro) + 5 tRNA(Ser) + 9 tRNA(Thr) + tRNA(Trp) + 4 tRNA(Tyr) + 8 tRNA(Val) + YCR083W_peptide in the cytoplasm. r_YCR083W_peptide_translation, no gene assigned.
- 2078 H2O + 1039 ATP + 1039 GTP + 36 Ala-tRNA(Ala) + 20 Arg-tRNA(Arg) + 24 Asn-tRNA(Asn) + 18 Asp-tRNA(Asp) + 9 Cys-tRNA(Cys) + 7 Gln-tRNA(Gln) + 25 Glu-tRNA(Glu) + 48 Gly-tRNA(Gly) + 4 His-tRNA(His) + 49 Ile-tRNA(Ile) + 38 Leu-tRNA(Leu) + 30 Lys-tRNA(Lys) + 18 Met-tRNA(Met) + 32 Phe-tRNA(Phe) + 13 Pro-tRNA(Pro) + 37 Ser-tRNA(Ser) + 37 Thr-tRNA(Thr) + 10 Trp-tRNA(Trp) + 22 Tyr-tRNA(Tyr) + 42 Val-tRNA(Val) → 2078 H+ + 2078 phosphate + 1039 ADP + 1039 GDP + 36 tRNA(Ala) + 20 tRNA(Arg) + 24 tRNA(Asn) + 18 tRNA(Asp) + 9 tRNA(Cys) + 7 tRNA(Gln) + 25 tRNA(Glu) + 48 tRNA(Gly) + 4 tRNA(His) + 49 tRNA(Ile) + 38 tRNA(Leu) + 30 tRNA(Lys) + 18 tRNA(Met) + 32 tRNA(Phe) + 13 tRNA(Pro) + 37 tRNA(Ser) + 37 tRNA(Thr) + 10 tRNA(Trp) + 22 tRNA(Tyr) + 42 tRNA(Val) + YCR098C_peptide in the cytoplasm. r_YCR098C_peptide_translation, no gene assigned.
- 1450 H2O + 725 ATP + 725 GTP + 21 Ala-tRNA(Ala) + 11 Arg-tRNA(Arg) + 11 Asn-tRNA(Asn) + 18 Asp-tRNA(Asp) + 10 Cys-tRNA(Cys) + 8 Gln-tRNA(Gln) + 23 Glu-tRNA(Glu) + 39 Gly-tRNA(Gly) + 14 His-tRNA(His) + 29 Ile-tRNA(Ile) + 28 Leu-tRNA(Leu) + 29 Lys-tRNA(Lys) + 10 Met-tRNA(Met) + 13 Phe-tRNA(Phe) + 16 Pro-tRNA(Pro) + 29 Ser-tRNA(Ser) + 8 Thr-tRNA(Thr) + 5 Trp-tRNA(Trp) + 9 Tyr-tRNA(Tyr) + 31 Val-tRNA(Val) → 1450 H+ + 1450 phosphate + 725 ADP + 725 GDP + 21 tRNA(Ala) + 11 tRNA(Arg) + 11 tRNA(Asn) + 18 tRNA(Asp) + 10 tRNA(Cys) + 8 tRNA(Gln) + 23 tRNA(Glu) + 39 tRNA(Gly) + 14 tRNA(His) + 29 tRNA(Ile) + 28 tRNA(Leu) + 29 tRNA(Lys) + 10 tRNA(Met) + 13 tRNA(Phe) + 16 tRNA(Pro) + 29 tRNA(Ser) + 8 tRNA(Thr) + 5 tRNA(Trp) + 9 tRNA(Tyr) + 31 tRNA(Val) + YCR105W_peptide in the cytoplasm. r_YCR105W_peptide_translation, no gene assigned.
- 1458 H2O + 729 ATP + 729 GTP + 29 Ala-tRNA(Ala) + 18 Arg-tRNA(Arg) + 21 Asn-tRNA(Asn) + 21 Asp-tRNA(Asp) + 2 Cys-tRNA(Cys) + 11 Gln-tRNA(Gln) + 25 Glu-tRNA(Glu) + 25 Gly-tRNA(Gly) + 6 His-tRNA(His) + 29 Ile-tRNA(Ile) + 26 Leu-tRNA(Leu) + 26 Lys-tRNA(Lys) + 9 Met-tRNA(Met) + 17 Phe-tRNA(Phe) + 9 Pro-tRNA(Pro) + 34 Ser-tRNA(Ser) + 14 Thr-tRNA(Thr) + 8 Trp-tRNA(Trp) + 14 Tyr-tRNA(Tyr) + 20 Val-tRNA(Val) → 1458 H+ + 1458 phosphate + 729 ADP + 729 GDP + 29 tRNA(Ala) + 18 tRNA(Arg) + 21 tRNA(Asn) + 21 tRNA(Asp) + 2 tRNA(Cys) + 11 tRNA(Gln) + 25 tRNA(Glu) + 25 tRNA(Gly) + 6 tRNA(His) + 29 tRNA(Ile) + 26 tRNA(Leu) + 26 tRNA(Lys) + 9 tRNA(Met) + 17 tRNA(Phe) + 9 tRNA(Pro) + 34 tRNA(Ser) + 14 tRNA(Thr) + 8 tRNA(Trp) + 14 tRNA(Tyr) + 20 tRNA(Val) + YCR107W_peptide in the cytoplasm. r_YCR107W_peptide_translation, no gene assigned.
- 646 H2O + 323 ATP + 323 GTP + 20 Ala-tRNA(Ala) + 5 Arg-tRNA(Arg) + 8 Asn-tRNA(Asn) + 2 Asp-tRNA(Asp) + Cys-tRNA(Cys) + 8 Gln-tRNA(Gln) + 14 Glu-tRNA(Glu) + 9 Gly-tRNA(Gly) + 2 His-tRNA(His) + 7 Ile-tRNA(Ile) + 17 Leu-tRNA(Leu) + 10 Lys-tRNA(Lys) + 3 Met-tRNA(Met) + 7 Phe-tRNA(Phe) + 6 Pro-tRNA(Pro) + 20 Ser-tRNA(Ser) + 5 Thr-tRNA(Thr) + 2 Tyr-tRNA(Tyr) + 15 Val-tRNA(Val) → 646 H+ + 646 phosphate + 323 ADP + 323 GDP + 20 tRNA(Ala) + 5 tRNA(Arg) + 8 tRNA(Asn) + 2 tRNA(Asp) + tRNA(Cys) + 8 tRNA(Gln) + 14 tRNA(Glu) + 9 tRNA(Gly) + 2 tRNA(His) + 7 tRNA(Ile) + 17 tRNA(Leu) + 10 tRNA(Lys) + 3 tRNA(Met) + 7 tRNA(Phe) + 6 tRNA(Pro) + 20 tRNA(Ser) + 5 tRNA(Thr) + 2 tRNA(Tyr) + 15 tRNA(Val) + YDL004W_peptide in the cytoplasm. r_YDL004W_peptide_translation, no gene assigned.
- 1246 H2O + 623 ATP + 623 GTP + 13 Ala-tRNA(Ala) + 12 Arg-tRNA(Arg) + 15 Asn-tRNA(Asn) + 12 Asp-tRNA(Asp) + 3 Cys-tRNA(Cys) + 8 Gln-tRNA(Gln) + 10 Glu-tRNA(Glu) + 14 Gly-tRNA(Gly) + 9 His-tRNA(His) + 19 Ile-tRNA(Ile) + 36 Leu-tRNA(Leu) + 25 Lys-tRNA(Lys) + 5 Met-tRNA(Met) + 34 Phe-tRNA(Phe) + 12 Pro-tRNA(Pro) + 23 Ser-tRNA(Ser) + 14 Thr-tRNA(Thr) + 9 Trp-tRNA(Trp) + 19 Tyr-tRNA(Tyr) + 19 Val-tRNA(Val) → 1246 H+ + 1246 phosphate + 623 ADP + 623 GDP + 13 tRNA(Ala) + 12 tRNA(Arg) + 15 tRNA(Asn) + 12 tRNA(Asp) + 3 tRNA(Cys) + 8 tRNA(Gln) + 10 tRNA(Glu) + 14 tRNA(Gly) + 9 tRNA(His) + 19 tRNA(Ile) + 36 tRNA(Leu) + 25 tRNA(Lys) + 5 tRNA(Met) + 34 tRNA(Phe) + 12 tRNA(Pro) + 23 tRNA(Ser) + 14 tRNA(Thr) + 9 tRNA(Trp) + 19 tRNA(Tyr) + 19 tRNA(Val) + YDL015C_peptide in the cytoplasm. r_YDL015C_peptide_translation, no gene assigned.
- 1570 H2O + 785 ATP + 785 GTP + 32 Ala-tRNA(Ala) + 13 Arg-tRNA(Arg) + 19 Asn-tRNA(Asn) + 17 Asp-tRNA(Asp) + 10 Cys-tRNA(Cys) + 13 Gln-tRNA(Gln) + 33 Glu-tRNA(Glu) + 34 Gly-tRNA(Gly) + 12 His-tRNA(His) + 27 Ile-tRNA(Ile) + 32 Leu-tRNA(Leu) + 22 Lys-tRNA(Lys) + 7 Met-tRNA(Met) + 15 Phe-tRNA(Phe) + 14 Pro-tRNA(Pro) + 24 Ser-tRNA(Ser) + 17 Thr-tRNA(Thr) + 6 Trp-tRNA(Trp) + 10 Tyr-tRNA(Tyr) + 35 Val-tRNA(Val) → 1570 H+ + 1570 phosphate + 785 ADP + 785 GDP + 32 tRNA(Ala) + 13 tRNA(Arg) + 19 tRNA(Asn) + 17 tRNA(Asp) + 10 tRNA(Cys) + 13 tRNA(Gln) + 33 tRNA(Glu) + 34 tRNA(Gly) + 12 tRNA(His) + 27 tRNA(Ile) + 32 tRNA(Leu) + 22 tRNA(Lys) + 7 tRNA(Met) + 15 tRNA(Phe) + 14 tRNA(Pro) + 24 tRNA(Ser) + 17 tRNA(Thr) + 6 tRNA(Trp) + 10 tRNA(Tyr) + 35 tRNA(Val) + YDL022W_peptide in the cytoplasm. r_YDL022W_peptide_translation, no gene assigned.
- 1878 H2O + 939 ATP + 939 GTP + 31 Ala-tRNA(Ala) + 20 Arg-tRNA(Arg) + 35 Asn-tRNA(Asn) + 26 Asp-tRNA(Asp) + 10 Cys-tRNA(Cys) + 12 Gln-tRNA(Gln) + 28 Glu-tRNA(Glu) + 27 Gly-tRNA(Gly) + 8 His-tRNA(His) + 27 Ile-tRNA(Ile) + 42 Leu-tRNA(Leu) + 23 Lys-tRNA(Lys) + 7 Met-tRNA(Met) + 27 Phe-tRNA(Phe) + 17 Pro-tRNA(Pro) + 46 Ser-tRNA(Ser) + 28 Thr-tRNA(Thr) + 7 Trp-tRNA(Trp) + 29 Tyr-tRNA(Tyr) + 19 Val-tRNA(Val) → 1878 H+ + 1878 phosphate + 939 ADP + 939 GDP + 31 tRNA(Ala) + 20 tRNA(Arg) + 35 tRNA(Asn) + 26 tRNA(Asp) + 10 tRNA(Cys) + 12 tRNA(Gln) + 28 tRNA(Glu) + 27 tRNA(Gly) + 8 tRNA(His) + 27 tRNA(Ile) + 42 tRNA(Leu) + 23 tRNA(Lys) + 7 tRNA(Met) + 27 tRNA(Phe) + 17 tRNA(Pro) + 46 tRNA(Ser) + 28 tRNA(Thr) + 7 tRNA(Trp) + 29 tRNA(Tyr) + 19 tRNA(Val) + YDL024C_peptide in the cytoplasm. r_YDL024C_peptide_translation, no gene assigned.
- 3422 H2O + 1711 ATP + 1711 GTP + 61 Ala-tRNA(Ala) + 37 Arg-tRNA(Arg) + 47 Asn-tRNA(Asn) + 59 Asp-tRNA(Asp) + 8 Cys-tRNA(Cys) + 36 Gln-tRNA(Gln) + 60 Glu-tRNA(Glu) + 34 Gly-tRNA(Gly) + 12 His-tRNA(His) + 44 Ile-tRNA(Ile) + 99 Leu-tRNA(Leu) + 96 Lys-tRNA(Lys) + 17 Met-tRNA(Met) + 41 Phe-tRNA(Phe) + 29 Pro-tRNA(Pro) + 58 Ser-tRNA(Ser) + 29 Thr-tRNA(Thr) + 8 Trp-tRNA(Trp) + 47 Tyr-tRNA(Tyr) + 33 Val-tRNA(Val) → 3422 H+ + 3422 phosphate + 1711 ADP + 1711 GDP + 61 tRNA(Ala) + 37 tRNA(Arg) + 47 tRNA(Asn) + 59 tRNA(Asp) + 8 tRNA(Cys) + 36 tRNA(Gln) + 60 tRNA(Glu) + 34 tRNA(Gly) + 12 tRNA(His) + 44 tRNA(Ile) + 99 tRNA(Leu) + 96 tRNA(Lys) + 17 tRNA(Met) + 41 tRNA(Phe) + 29 tRNA(Pro) + 58 tRNA(Ser) + 29 tRNA(Thr) + 8 tRNA(Trp) + 47 tRNA(Tyr) + 33 tRNA(Val) + YDL040C_peptide in the cytoplasm. r_YDL040C_peptide_translation, no gene assigned.
- 2254 H2O + 1127 ATP + 1127 GTP + 29 Ala-tRNA(Ala) + 19 Arg-tRNA(Arg) + 35 Asn-tRNA(Asn) + 34 Asp-tRNA(Asp) + 11 Cys-tRNA(Cys) + 17 Gln-tRNA(Gln) + 26 Glu-tRNA(Glu) + 27 Gly-tRNA(Gly) + 17 His-tRNA(His) + 41 Ile-tRNA(Ile) + 53 Leu-tRNA(Leu) + 49 Lys-tRNA(Lys) + 14 Met-tRNA(Met) + 22 Phe-tRNA(Phe) + 35 Pro-tRNA(Pro) + 42 Ser-tRNA(Ser) + 30 Thr-tRNA(Thr) + 3 Trp-tRNA(Trp) + 22 Tyr-tRNA(Tyr) + 37 Val-tRNA(Val) → 2254 H+ + 2254 phosphate + 1127 ADP + 1127 GDP + 29 tRNA(Ala) + 19 tRNA(Arg) + 35 tRNA(Asn) + 34 tRNA(Asp) + 11 tRNA(Cys) + 17 tRNA(Gln) + 26 tRNA(Glu) + 27 tRNA(Gly) + 17 tRNA(His) + 41 tRNA(Ile) + 53 tRNA(Leu) + 49 tRNA(Lys) + 14 tRNA(Met) + 22 tRNA(Phe) + 35 tRNA(Pro) + 42 tRNA(Ser) + 30 tRNA(Thr) + 3 tRNA(Trp) + 22 tRNA(Tyr) + 37 tRNA(Val) + YDL042C_peptide in the cytoplasm. r_YDL042C_peptide_translation, no gene assigned.
- 1230 H2O + 615 ATP + 615 GTP + 15 Ala-tRNA(Ala) + 15 Arg-tRNA(Arg) + 17 Asn-tRNA(Asn) + 16 Asp-tRNA(Asp) + 5 Cys-tRNA(Cys) + 14 Gln-tRNA(Gln) + 23 Glu-tRNA(Glu) + 15 Gly-tRNA(Gly) + 7 His-tRNA(His) + 24 Ile-tRNA(Ile) + 30 Leu-tRNA(Leu) + 13 Lys-tRNA(Lys) + 6 Met-tRNA(Met) + 20 Phe-tRNA(Phe) + 15 Pro-tRNA(Pro) + 27 Ser-tRNA(Ser) + 14 Thr-tRNA(Thr) + 7 Trp-tRNA(Trp) + 15 Tyr-tRNA(Tyr) + 9 Val-tRNA(Val) → 1230 H+ + 1230 phosphate + 615 ADP + 615 GDP + 15 tRNA(Ala) + 15 tRNA(Arg) + 17 tRNA(Asn) + 16 tRNA(Asp) + 5 tRNA(Cys) + 14 tRNA(Gln) + 23 tRNA(Glu) + 15 tRNA(Gly) + 7 tRNA(His) + 24 tRNA(Ile) + 30 tRNA(Leu) + 13 tRNA(Lys) + 6 tRNA(Met) + 20 tRNA(Phe) + 15 tRNA(Pro) + 27 tRNA(Ser) + 14 tRNA(Thr) + 7 tRNA(Trp) + 15 tRNA(Tyr) + 9 tRNA(Val) + YDL045C_peptide in the cytoplasm. r_YDL045C_peptide_translation, no gene assigned.
- 1218 H2O + 609 ATP + 609 GTP + 18 Ala-tRNA(Ala) + 11 Arg-tRNA(Arg) + 14 Asn-tRNA(Asn) + 10 Asp-tRNA(Asp) + 5 Cys-tRNA(Cys) + 9 Gln-tRNA(Gln) + 13 Glu-tRNA(Glu) + 20 Gly-tRNA(Gly) + 7 His-tRNA(His) + 21 Ile-tRNA(Ile) + 30 Leu-tRNA(Leu) + 29 Lys-tRNA(Lys) + 11 Met-tRNA(Met) + 13 Phe-tRNA(Phe) + 15 Pro-tRNA(Pro) + 19 Ser-tRNA(Ser) + 18 Thr-tRNA(Thr) + 3 Trp-tRNA(Trp) + 11 Tyr-tRNA(Tyr) + 27 Val-tRNA(Val) → 1218 H+ + 1218 phosphate + 609 ADP + 609 GDP + 18 tRNA(Ala) + 11 tRNA(Arg) + 14 tRNA(Asn) + 10 tRNA(Asp) + 5 tRNA(Cys) + 9 tRNA(Gln) + 13 tRNA(Glu) + 20 tRNA(Gly) + 7 tRNA(His) + 21 tRNA(Ile) + 30 tRNA(Leu) + 29 tRNA(Lys) + 11 tRNA(Met) + 13 tRNA(Phe) + 15 tRNA(Pro) + 19 tRNA(Ser) + 18 tRNA(Thr) + 3 tRNA(Trp) + 11 tRNA(Tyr) + 27 tRNA(Val) + YDL052C_peptide in the cytoplasm. r_YDL052C_peptide_translation, no gene assigned.
- 1450 H2O + 725 ATP + 725 GTP + 18 Ala-tRNA(Ala) + 10 Arg-tRNA(Arg) + 19 Asn-tRNA(Asn) + 19 Asp-tRNA(Asp) + 3 Cys-tRNA(Cys) + 5 Gln-tRNA(Gln) + 25 Glu-tRNA(Glu) + 30 Gly-tRNA(Gly) + 6 His-tRNA(His) + 30 Ile-tRNA(Ile) + 34 Leu-tRNA(Leu) + 30 Lys-tRNA(Lys) + 7 Met-tRNA(Met) + 12 Phe-tRNA(Phe) + 22 Pro-tRNA(Pro) + 17 Ser-tRNA(Ser) + 23 Thr-tRNA(Thr) + 3 Trp-tRNA(Trp) + 10 Tyr-tRNA(Tyr) + 39 Val-tRNA(Val) → 1450 H+ + 1450 phosphate + 725 ADP + 725 GDP + 18 tRNA(Ala) + 10 tRNA(Arg) + 19 tRNA(Asn) + 19 tRNA(Asp) + 3 tRNA(Cys) + 5 tRNA(Gln) + 25 tRNA(Glu) + 30 tRNA(Gly) + 6 tRNA(His) + 30 tRNA(Ile) + 34 tRNA(Leu) + 30 tRNA(Lys) + 7 tRNA(Met) + 12 tRNA(Phe) + 22 tRNA(Pro) + 17 tRNA(Ser) + 23 tRNA(Thr) + 3 tRNA(Trp) + 10 tRNA(Tyr) + 39 tRNA(Val) + YDL055C_peptide in the cytoplasm. r_YDL055C_peptide_translation, no gene assigned.
- 1718 H2O + 859 ATP + 859 GTP + 30 Ala-tRNA(Ala) + 20 Arg-tRNA(Arg) + 13 Asn-tRNA(Asn) + 28 Asp-tRNA(Asp) + 3 Cys-tRNA(Cys) + 15 Gln-tRNA(Gln) + 27 Glu-tRNA(Glu) + 28 Gly-tRNA(Gly) + 8 His-tRNA(His) + 34 Ile-tRNA(Ile) + 37 Leu-tRNA(Leu) + 41 Lys-tRNA(Lys) + 12 Met-tRNA(Met) + 16 Phe-tRNA(Phe) + 16 Pro-tRNA(Pro) + 29 Ser-tRNA(Ser) + 29 Thr-tRNA(Thr) + 4 Trp-tRNA(Trp) + 17 Tyr-tRNA(Tyr) + 22 Val-tRNA(Val) → 1718 H+ + 1718 phosphate + 859 ADP + 859 GDP + 30 tRNA(Ala) + 20 tRNA(Arg) + 13 tRNA(Asn) + 28 tRNA(Asp) + 3 tRNA(Cys) + 15 tRNA(Gln) + 27 tRNA(Glu) + 28 tRNA(Gly) + 8 tRNA(His) + 34 tRNA(Ile) + 37 tRNA(Leu) + 41 tRNA(Lys) + 12 tRNA(Met) + 16 tRNA(Phe) + 16 tRNA(Pro) + 29 tRNA(Ser) + 29 tRNA(Thr) + 4 tRNA(Trp) + 17 tRNA(Tyr) + 22 tRNA(Val) + YDL066W_peptide in the cytoplasm. r_YDL066W_peptide_translation, no gene assigned.
- 242 H2O + 121 ATP + 121 GTP + 4 Ala-tRNA(Ala) + 4 Arg-tRNA(Arg) + 2 Asn-tRNA(Asn) + 2 Asp-tRNA(Asp) + Gln-tRNA(Gln) + 4 Glu-tRNA(Glu) + 5 Gly-tRNA(Gly) + His-tRNA(His) + 6 Ile-tRNA(Ile) + 3 Leu-tRNA(Leu) + 6 Lys-tRNA(Lys) + 5 Met-tRNA(Met) + 3 Phe-tRNA(Phe) + Pro-tRNA(Pro) + 2 Ser-tRNA(Ser) + 3 Thr-tRNA(Thr) + 3 Trp-tRNA(Trp) + 2 Tyr-tRNA(Tyr) + 3 Val-tRNA(Val) → 242 H+ + 242 phosphate + 121 ADP + 121 GDP + 4 tRNA(Ala) + 4 tRNA(Arg) + 2 tRNA(Asn) + 2 tRNA(Asp) + tRNA(Gln) + 4 tRNA(Glu) + 5 tRNA(Gly) + tRNA(His) + 6 tRNA(Ile) + 3 tRNA(Leu) + 6 tRNA(Lys) + 5 tRNA(Met) + 3 tRNA(Phe) + tRNA(Pro) + 2 tRNA(Ser) + 3 tRNA(Thr) + 3 tRNA(Trp) + 2 tRNA(Tyr) + 3 tRNA(Val) + YDL067C_peptide in the cytoplasm. r_YDL067C_peptide_translation, no gene assigned.